1737424.61 (emmamglass/ProbioticsAndWomensHealth): Biotin metabolism
Organism: Blautia massiliensis (ex Durand et al. 2017)
4 reactions and 6 genes.
The model file names no subsystems; reactions are grouped by the subsystem or pathway that their identifiers have in BiGG, VMH, KEGG or MetaCyc, so a group may be only a fragment of its pathway.
Gene identifiers with a prefix, such as rum:CK1_30320, appear to be sequence matches in KEGG and can belong to other species.

reaction | equation | compartment | EC | gene rule | PMID
rxn00792_c: Biotin:CoA ligase (AMP-forming) | BIOT + ATP => Biotinyl-5-AMP + PPi | cytosol | 6.2.1.11, 6.3.4.10, 6.3.4.11 | rum:CK1_30320 or rum:CK1_16070 or wci:WS105_0555 | -
rxn06864_c: Biotinyl-5'-AMP:apo-[carboxylase] ligase (AMP-forming) | Apo-[carboxylase] + Biotinyl-5-AMP <=> Holo-[carboxylase] + AMP + 2 H+ | cytosol | 6.3.4.10, 6.3.4.11, 6.3.4.15 | rum:CK1_30320 or rum:CK1_16070 or wci:WS105_0555 | -
rxn16385_c: S-Adenosyl-L-Methionine:Malonyl-Coa O-Methyltransferase | S-Adenosyl-L-methionine + Malonyl-CoA <=> Malonyl-CoA methyl ester + S-Adenosyl-homocysteine | cytosol | 2.1.1.197 | glo:Glov_1664 or bmet:BMMGA3_07185 | -
rxn16573_c: Pimelyl-[Acyl-Carrier Protein] Methyl Ester Hydrolase | O-[S-(6-methoxycarbonylhexanoyl)pantetheine-4'-phosphoryl]-L-serine(1-) residue + H2O <=> 7-Hydroxy-7-oxoheptanoyl-[acyl-carrier protein] + Methanol | cytosol | 3.1.1.85 | frc:KX01_1305 | -

Genes: rum:CK1_30320, rum:CK1_16070, wci:WS105_0555, glo:Glov_1664, bmet:BMMGA3_07185, frc:KX01_1305